Drug metabolism in an organism or community that the file does not name
Subsystem of BC02_66 (blhansen/GEM_method_review), a genome-scale metabolic model of an organism or community that the file does not name. It holds 7 reactions and 5 genes.
The model file names no subsystems; reactions are grouped by the subsystem or pathway that their identifiers have in BiGG, VMH, KEGG or MetaCyc, so a group may be only a fragment of its pathway.

1. exit of deoxy-fluvastatin-dinor into hepatic vein for excretion in urine
   deoxy-fluvastatin-dinor [cytoplasm] ⇌ deoxy-fluvastatin-dinor [extracellular space]

2. efflux of fluvastatin from enterocytes into portal blood
   fluvastatin [cytoplasm] ⇌ fluvastatin [extracellular space]

3. uptake of torasemide into enterocytes via antiport
   hydrogencarbonate [cytoplasm] + Torasemide [extracellular space] ⇌ hydrogencarbonate [extracellular space] + Torasemide [cytoplasm]

4. uptake of torasemide into hepatocytes via OAT1
   2-oxoglutarate(2-) [cytoplasm] + sodium(1+) [extracellular space] + Torasemide [extracellular space] ⇌ 2-oxoglutarate(2-) [extracellular space] + sodium(1+) [cytoplasm] + Torasemide [cytoplasm]
   Genes: HGNC:10970

5. DEOXFVSitx
   deoxy-fluvastatin-dinor [cytoplasm] ⇌ deoxy-fluvastatin-dinor [peroxisome]

6. FVSitx
   fluvastatin [cytoplasm] ⇌ fluvastatin [peroxisome]

7. formation of deoxy-fluvastatin-dinor
   coenzyme A(4-) + fluvastatin + 3 H2O + 3 NAD(1-) → acetyl-CoA(4-) + deoxy-fluvastatin-dinor + hydrogen peroxide + 3 H+ + 3 NADH(2-) + dioxygen  (peroxisome)
   Genes: HGNC:119 and HGNC:3247 and HGNC:5213 and HGNC:82

Genes: HGNC:119, HGNC:3247, HGNC:5213, HGNC:82, HGNC:10970